Pathway: One carbon pool by folate - Halomonas sp. A020
KEGG pathway haaz00670
Organism: Halomonas sp. A020 (Prokaryotes > Bacteria > other Gammaproteobacteria > Halomonas)
Projected from a reference pathway through KEGG orthologs, so not all of it need apply to this organism.
Class: Metabolism > Metabolism of cofactors and vitamins

Betaine biosynthesis, choline => betaine (module M00555, complete in this genome)
(1) Choline => Betaine aldehyde. Choline + Acceptor <=> Betaine aldehyde + Reduced acceptor (R01025, EC 1.1.99.1). Catalysed by choline dehydrogenase: betA (HaloA020_31870).
(2) Betaine aldehyde => Betaine. Betaine aldehyde + NAD+ + H2O <=> Betaine + NADH + 2 H+ (R02565, EC 1.2.1.8). Catalysed by betaine-aldehyde dehydrogenase: HaloA020_06600, betB (HaloA020_31860). Alternatively: Betaine aldehyde + NADP+ + H2O <=> Betaine + NADPH + 2 H+ (R02566, EC 1.2.1.8). Catalysed by betaine-aldehyde dehydrogenase: HaloA020_06600, betB.

C1-unit interconversion, prokaryotes (module M00140, partly present)
(1) Tetrahydrofolate <=> 5,10-Methylenetetrahydrofolate. 5,10-Methylenetetrahydrofolate + Glycine + H2O <=> Tetrahydrofolate + L-Serine (R00945, EC 2.1.2.1). Catalysed by glycine hydroxymethyltransferase: glyA2_1 (HaloA020_23390), glyA2_2 (HaloA020_36430).
(2) 5,10-Methylenetetrahydrofolate <=> 5,10-Methenyltetrahydrofolate. 5,10-Methylenetetrahydrofolate + NADP+ <=> 5,10-Methenyltetrahydrofolate + NADPH (R01220, EC 1.5.1.5). Catalysed by methylenetetrahydrofolate dehydrogenase (NADP+) / methenyltetrahydrofolate cyclohydrolase: folD (HaloA020_30800).
(3) 5,10-Methenyltetrahydrofolate <=> 10-Formyltetrahydrofolate. 5,10-Methenyltetrahydrofolate + H2O <=> 10-Formyltetrahydrofolate + H+ (R01655, EC 3.5.4.9). Catalysed by methylenetetrahydrofolate dehydrogenase (NADP+) / methenyltetrahydrofolate cyclohydrolase: folD.
(4) 10-Formyltetrahydrofolate <=> Tetrahydrofolate. Reaction R00943. No gene is listed for this step.

Further reactions
L-Methionine => S-Adenosyl-L-methionine. Orthophosphate + Diphosphate + S-Adenosyl-L-methionine <=> ATP + L-Methionine + H2O (R00177, EC 2.5.1.6). Catalysed by S-adenosylmethionine synthetase: metK (HaloA020_12420).
5-Methyltetrahydrofolate <=> Tetrahydrofolate. 5-Methyltetrahydrofolate + L-Homocysteine <=> Tetrahydrofolate + L-Methionine (R00946, EC 2.1.1.13). Catalysed by 5-methyltetrahydrofolate--homocysteine methyltransferase: metH (HaloA020_30260).
Tetrahydrofolate <=> 5,10-Methylenetetrahydrofolate. [Protein]-S8-aminomethyldihydrolipoyllysine + Tetrahydrofolate <=> Dihydrolipoylprotein + 5,10-Methylenetetrahydrofolate + Ammonia (R04125, EC 2.1.2.10). Catalysed by glycine cleavage system T protein (aminomethyltransferase): HaloA020_30950.
5,10-Methylenetetrahydrofolate <=> Dihydrofolate. dUMP + 5,10-Methylenetetrahydrofolate <=> Dihydrofolate + dTMP (R02101, EC 2.1.1.45). Catalysed by thymidylate synthase: thyA (HaloA020_35960).
Dihydrofolate <=> Tetrahydrofolate. Tetrahydrofolate + NAD+ <=> Dihydrofolate + NADH + H+ (R00936, EC 1.5.1.3). Catalysed by dihydrofolate reductase: HaloA020_35950.
Dihydrofolate <=> Tetrahydrofolate. Tetrahydrofolate + NADP+ <=> Dihydrofolate + NADPH + H+ (R00939, EC 1.5.1.3). Catalysed by dihydrofolate reductase: HaloA020_35950.
5,10-Methylenetetrahydrofolate => 5-Methyltetrahydrofolate. 5-Methyltetrahydrofolate + NAD+ <=> 5,10-Methylenetetrahydrofolate + NADH + H+ (R07168, EC 1.5.1.54). Catalysed by methylenetetrahydrofolate reductase (NADH): metF (HaloA020_12450).
5,10-Methenyltetrahydrofolate => Folinic acid. Folinic acid <=> 5,10-Methenyltetrahydrofolate + H2O (R02300, EC 2.1.2.10). Catalysed by glycine cleavage system T protein (aminomethyltransferase): HaloA020_30950.
Folinic acid => 5,10-Methenyltetrahydrofolate. ATP + Folinic acid + H+ <=> ADP + Orthophosphate + 5,10-Methenyltetrahydrofolate (R02301, EC 6.3.3.2). Catalysed by 5-formyltetrahydrofolate cyclo-ligase: HaloA020_12120.
5,10-Methenyltetrahydrofolate => Tetrahydrofolate. 5'-Phosphoribosylglycinamide + 5,10-Methenyltetrahydrofolate + H2O <=> 5'-Phosphoribosyl-N-formylglycinamide + Tetrahydrofolate (R04326, EC 2.1.2.2). Catalysed by phosphoribosylglycinamide formyltransferase 1: purN (HaloA020_27250).
10-Formyltetrahydrofolate => Tetrahydrofolate. 10-Formyltetrahydrofolate + H2O <=> Formate + Tetrahydrofolate (R00944, EC 3.5.1.10). Catalysed by formyltetrahydrofolate deformylase: purU-1 (HaloA020_23440), purU1 (HaloA020_27470).
10-Formyltetrahydrofolate <=> Tetrahydrofolate. 10-Formyltetrahydrofolate + 5'-Phosphoribosylglycinamide <=> Tetrahydrofolate + 5'-Phosphoribosyl-N-formylglycinamide (R04325, EC 2.1.2.2). Catalysed by phosphoribosylglycinamide formyltransferase 1: purN.
10-Formyltetrahydrofolate <=> Tetrahydrofolate. 10-Formyltetrahydrofolate + 1-(5'-Phosphoribosyl)-5-amino-4-imidazolecarboxamide <=> Tetrahydrofolate + 1-(5'-Phosphoribosyl)-5-formamido-4-imidazolecarboxamide (R04560, EC 2.1.2.3). Catalysed by phosphoribosylaminoimidazolecarboxamide formyltransferase / IMP cyclohydrolase: purH (HaloA020_31530).
Folate => Tetrahydrofolate. Tetrahydrofolate + 2 NAD+ <=> Folate + 2 NADH + 2 H+ (R00937, EC 1.5.1.3). Catalysed by dihydrofolate reductase: HaloA020_35950.
Folate => Tetrahydrofolate. Tetrahydrofolate + 2 NADP+ <=> Folate + 2 NADPH + 2 H+ (R00940, EC 1.5.1.3). Catalysed by dihydrofolate reductase: HaloA020_35950.
Folate <=> Dihydrofolate. Dihydrofolate + NAD+ <=> Folate + NADH + H+ (R02235, EC 1.5.1.3). Catalysed by dihydrofolate reductase: HaloA020_35950.
Folate <=> Dihydrofolate. Dihydrofolate + NADP+ <=> Folate + NADPH + H+ (R02236, EC 1.5.1.3). Catalysed by dihydrofolate reductase: HaloA020_35950.

Other genes on the map
gcvP (HaloA020_30980): (GenBank) glycine dehydrogenase (decarboxylating) [K00281; EC 1.4.4.2]
lpdG (HaloA020_21960): (GenBank) dihydrolipoyl dehydrogenase [K00382; EC 1.8.1.4]
gcvH (HaloA020_30970): (GenBank) glycine cleavage system H protein [K02437]

Modules complete in this genome
Betaine biosynthesis, choline => betaine (M00555)
Glycine cleavage system (M00621)
